One subsystem of Gut microbiome atlas model msp_0568, a genome-scale metabolic model of Prevotella sp. CAG:1124 (metagenomic species pangenome msp_0568): 21 reactions.
The model file names no subsystems; reactions are grouped by the subsystem or pathway that their identifiers have in BiGG, VMH, KEGG or MetaCyc, so a group may be only a fragment of its pathway.

- H2O + L-Arginine -> Ornithine + Urea in the cytosol. L-Arginine amidinohydrolase (EC 3.5.3.1), no gene assigned.
- L-Arginine + H+ -> CO2 + Agmatine in the cytosol. L-Arginine carboxy-lyase (EC 4.1.1.19), no gene assigned.
- H2O + Agmatine -> Urea + Putrescine in the cytosol. Agmatine amidinohydrolase (EC 3.5.3.11), no gene assigned.
- Acetyl-CoA + Putrescine -> CoA + H+ + N-Acetylputrescine in the cytosol. Acetyl-CoA:alkane-alpha,omega-diamine N-acetyltransferase (EC 2.3.1.57), no gene assigned.
- 2-Oxoglutarate + Putrescine <-> L-Glutamate + 4-Aminobutanal in the cytosol. putrescine:2-oxoglutarate aminotransferase (EC 2.6.1.29, 2.6.1.82), no gene assigned.
- ATP + L-Glutamate + H+ <-> ADP + L-Glutamyl 5-phosphate in the cytosol. ATP:L-glutamate 5-phosphotransferase (EC 2.7.2.11), no gene assigned.
- NADP + Phosphate + L-Glutamate5-semialdehyde <-> NADPH + L-Glutamyl 5-phosphate in the cytosol. L-Glutamate-5-semialdehyde:NADP+ 5-oxidoreductase (phosphorylationg) (EC 1.2.1.41), no gene assigned.
- 2-Oxoglutarate + N-Acetylornithine <-> L-Glutamate + 2-Acetamido-5-oxopentanoate in the cytosol. N2-Acetyl-L-ornithine:2-oxoglutarate aminotransferase (EC 2.6.1.11), no gene assigned.
- NADP + Phosphate + 2-Acetamido-5-oxopentanoate <-> NADPH + n-acetylglutamyl-phosphate in the cytosol. N-Acetyl-L-glutamate-5-semialdehyde:NADP+ 5-oxidoreductase (EC 1.2.1.38), no gene assigned.
- ATP + H+ + N-Acetyl-L-glutamate <-> ADP + n-acetylglutamyl-phosphate in the cytosol. ATP:N-acetyl-L-glutamate 5-phosphotransferase (EC 2.7.2.8), no gene assigned.
- H2O + NAD + 4-Aminobutanal -> NADH + 2 H+ + GABA in the cytosol. 4-aminobutanal:NAD+ 1-oxidoreductase (EC 1.2.1.19, 1.2.1.3), no gene assigned.
- H2O + Agmatine -> NH3 + N-Carbamoylputrescine in the cytosol. Agmatine iminohydrolase (EC 3.5.3.12), no gene assigned.
- H2O + 2 H+ + N-Carbamoylputrescine -> CO2 + NH3 + Putrescine in the cytosol. N-Carbamoylputrescine amidohydrolase (EC 3.5.1.53), no gene assigned.
- H2O + N-Acetylornithine -> Acetate + Ornithine in the cytosol. N2-Acetyl-L-ornithine amidohydrolase (EC 3.5.1.14, 3.5.1.16), no gene assigned.
- NAD + L-Proline <-> NADH + H+ + 1-Pyrroline-5-carboxylate in the cytosol. L-Proline:NAD+ 5-oxidoreductase (EC 1.5.1.2), no gene assigned.
- NADP + L-Proline <-> NADPH + H+ + 1-Pyrroline-5-carboxylate in the cytosol. L-Proline:NADP+ 5-oxidoreductase (EC 1.5.1.2), no gene assigned.
- H2O + 4-Guanidinobutanamide -> NH3 + 4-Guanidinobutanoate in the cytosol. 4-Guanidinobutanamide amidohydrolase (EC 3.5.1.4), no gene assigned.
- NAD + trans-4-Hydroxy-L-proline <-> NADH + H+ + 3-Hydroxy-L-1-pyrroline-5-carboxylate in the cytosol. trans-4-Hydroxy-L-proline:NAD+ 5-oxidoreductase (EC 1.5.1.2, 1.5.1.12), no gene assigned.
- NADP + trans-4-Hydroxy-L-proline <-> NADPH + H+ + 3-Hydroxy-L-1-pyrroline-5-carboxylate in the cytosol. trans-4-Hydroxy-L-proline:NADP+ 5-oxidoreductase (EC 1.5.1.2, 1.5.1.12), no gene assigned.
- Pyruvate + L-Arginine <-> L-Alanine + 2-Oxo-5-guanidinopentanoate in the cytosol. L-arginine:pyruvate aminotransferase (EC 2.6.1.84), no gene assigned.
- Carbamoylphosphate + N2-Succinyl-L-ornithine <-> Phosphate + N-Succinyl-L-citrulline in the cytosol. carbamoyl-phosphate:N2-succinyl-L-ornithine carbamoyltransferase (EC 2.1.3.11), no gene assigned.

Subsystem: Arginine and proline metabolism